Cardiolipin Biosynthesis CL(18:0/18:1(9Z)/20:4(5Z,8Z,11Z,14Z)/18:1(9Z)) (SMP0093658, PW094679)

Organism: Rattus norvegicus
Category: Metabolite Pathway / Metabolic

Summary:
Cardiolipin (CL) is an important component of the inner mitochondrial membrane where it constitutes about 20% of the total lipid composition. It is essential for the optimal function of numerous enzymes that are involved in mitochondrial energy metabolism (Wikipedia). Cardiolipin biosynthesis occurs mainly in the mitochondria, but there also exists an alternative synthesis route for CDP-diacylglycerol that takes place in the endoplasmic reticulum. This second route may supplement this pathway. All membrane-localized enzymes are coloured dark green in the image. First, dihydroxyacetone phosphate (or glycerone phosphate) from glycolysis is used by the cytosolic enzyme glycerol-3-phosphate dehydrogenase [NAD(+)] to synthesize sn-glycerol 3-phosphate. Second, the mitochondrial outer membrane enzyme glycerol-3-phosphate acyltransferase esterifies an acyl-group to the sn-1 position of sn-glycerol 3-phosphate to form 1-acyl-sn-glycerol 3-phosphate (lysophosphatidic acid or LPA). Third, the enzyme 1-acyl-sn-glycerol-3-phosphate acyltransferase converts LPA into phosphatidic acid (PA or 1,2-diacyl-sn-glycerol 3-phosphate) by esterifying an acyl-group to the sn-2 position of the glycerol backbone. PA is then transferred to the inner mitochondrial membrane to continue cardiolipin synthesis. Fourth, magnesium-dependent phosphatidate cytidylyltransferase catalyzes the conversion of PA into CDP-diacylglycerol. Fifth, CDP-diacylglycerol--glycerol-3-phosphate 3-phosphatidyltransferase synthesizes phosphatidylglycerophosphate (PGP). Sixth, phosphatidylglycerophosphatase and protein-tyrosine phosphatase dephosphorylates PGP to form phosphatidylglycerol (PG). Last, cardiolipin synthase catalyzes the synthesis of cardiolipin by transferring a phosphatidyl group from a second CDP-diacylglycerol to PG. It requires a divalent metal cation cofactor.

Proteins:
Phosphatidate cytidylyltransferase (Cds2, G3V8W2); Phosphatidylglycerophosphatase and protein-tyrosine phosphatase 1 (Ptpmt1, G3V7B6); CDP-diacylglycerol--glycerol-3-phosphate 3-phosphatidyltransferase (Pgs1, D4A5W8); Cardiolipin synthase (CMP-forming) (Crls1, Q5U2V5); Glycerol-3-phosphate dehydrogenase [NAD(+)] (Gpd1l, D3ZAP9); Glycerol-3-phosphate acyltransferase 2, mitochondrial (Gpat2, D3ZI76); 1-acylglycerol-3-phosphate O-acyltransferase 1

Metabolites:
CDP-DG(18:0/18:1(9Z)); CDP-DG(20:4(5Z,8Z,11Z,14Z)/18:1(9Z)); CL(18:0/18:1(9Z)/20:4(5Z,8Z,11Z,14Z)/18:1(9Z)); Coenzyme A; Cytidine monophosphate; Cytidine triphosphate; Dihydroxyacetone phosphate; Glycerol 3-phosphate; Hydrogen Ion; LPA(18:0/0:0); NAD; NADH; Oleoyl-CoA; PA(18:0/18:1(9Z)); PG(18:0/18:1(9Z)); PGP(18:0/18:1(9Z)); Phosphate; Pyrophosphate; Stearoyl-CoA; Water

Steps:
1. NADH + Dihydroxyacetone phosphate + Hydrogen Ion => NAD + Glycerol 3-phosphate; catalyst: Glycerol-3-phosphate dehydrogenase [NAD(+)], cytoplasmic (Gpd1l)
2. Stearoyl-CoA + Glycerol 3-phosphate => Coenzyme A + LPA(18:0/0:0); catalyst: Glycerol-3-phosphate acyltransferase 2, mitochondrial (Gpat2)
3. LPA(18:0/0:0) + Oleoyl-CoA => Coenzyme A + PA(18:0/18:1(9Z)); catalyst: 1-acylglycerol-3-phosphate O-acyltransferase 1
4. Transport: PA(18:0/18:1(9Z)) [Mitochondrial Outer Membrane] => PA(18:0/18:1(9Z)) [Mitochondrial Inner Membrane]
5. Cytidine triphosphate + PA(18:0/18:1(9Z)) => CDP-DG(18:0/18:1(9Z)) + Pyrophosphate; catalyst: Phosphatidate cytidylyltransferase (Cds2); EC 2.7.7.41
6. CDP-DG(18:0/18:1(9Z)) + Glycerol 3-phosphate => Cytidine monophosphate + PGP(18:0/18:1(9Z)); catalyst: CDP-diacylglycerol--glycerol-3-phosphate 3-phosphatidyltransferase (Pgs1); EC 2.7.8.5
7. Water + PGP(18:0/18:1(9Z)) => PG(18:0/18:1(9Z)) + Phosphate; catalyst: Phosphatidylglycerophosphatase and protein-tyrosine phosphatase 1 (Ptpmt1)
8. PG(18:0/18:1(9Z)) + CDP-DG(20:4(5Z,8Z,11Z,14Z)/18:1(9Z)) => Cytidine monophosphate + CL(18:0/18:1(9Z)/20:4(5Z,8Z,11Z,14Z)/18:1(9Z)); catalyst: Cardiolipin synthase (CMP-forming) (Crls1)

Linked pathways:
Glycolysis via Dihydroxyacetone phosphate

References:
PMID 15057822, PMID 22673903, PMID 15489334, PMID 15632090